KBase model GCF_000183745.1: Alternate Carbon Metabolism
Organism: Oceanithermus profundus DSM 14977
4 reactions and 4 genes.
The model file names no subsystems; reactions are grouped by the subsystem or pathway that their identifiers have in BiGG, VMH, KEGG or MetaCyc, so a group may be only a fragment of its pathway.

1. Glycolate oxidase
   Glycolate + Ubiquinone-8 <=> Glyoxalate + Ubiquinol-8  (cytosol)
   Genes: OCEPR_RS04480 and OCEPR_RS07060 and OCEPR_RS09575

2. Glycolate oxidase
   Glycolate + Menaquinone 8 => Glyoxalate + Menaquinol 8  (cytosol)
   Genes: OCEPR_RS04480 and OCEPR_RS07060 and OCEPR_RS09575

3. Glycolate oxidase
   Glycolate + 2-Demethylmenaquinone 8 => Glyoxalate + 2-Demethylmenaquinol 8  (cytosol)
   Genes: OCEPR_RS04480 and OCEPR_RS07060 and OCEPR_RS09575

4. Amylomaltase (maltohexaose), EC 2.4.1.25
   Maltose + Maltohexaose <=> D-Glucose + Maltoheptaose  (cytosol)
   Genes: OCEPR_RS06580

Genes: OCEPR_RS04480, OCEPR_RS07060, OCEPR_RS09575, OCEPR_RS06580